Phenylalanine, tyrosine and tryptophan biosynthesis in an organism or community that the file does not name
Subsystem of 645462.3.PATRIC.KEGGprot.bhi (csbl/cdifficile_diet_interactions), a genome-scale metabolic model of an organism or community that the file does not name. It holds 18 reactions and 23 genes.
The model file names no subsystems; reactions are grouped by the subsystem or pathway that their identifiers have in BiGG, VMH, KEGG or MetaCyc, so a group may be only a fragment of its pathway.
The model names genes by KEGG entries, such as cdc:CD196_2549. These are probably homologs, not this organism's own genes.

1. shikimate:NAD+ 3-oxidoreductase (rxn04662_c), EC 1.1.1.-, 1.1.1.282
   Shikimate + NAD <=> NADH + H+ + 3-Dehydroshikimate  (cytosol)
   Genes: cdc:CD196_2549

2. 3-DEHYDROQUINATE-DEHYDRATASE-RXN (rxn30580_c), EC 4.2.1.10
   5-Dehydroquinate <=> 3-Dehydroshikimate + H2O  (cytosol)
   Genes: cdc:CD196_2081

3. Shikimate 5-Dehydrogenase (rxn27110_c), EC 1.1.1.25, 1.1.1.282
   NADP + Shikimate <=> NADPH + H+ + 3-Dehydroshikimate  (cytosol)
   Genes: cdc:CD196_2549 or cdc:CD196_1757 or ptp:RCA23_c30470 or fpla:A4U99_01790

4. L-quinate:NADP+ 3-oxidoreductase (rxn04661_c), EC 1.1.1.282
   Quinate + NADP <=> NADPH + H+ + 5-Dehydroquinate  (cytosol)
   Genes: cdc:CD196_2549

5. L-Quinate:Nad+ 3-Oxidoreductase (rxn01363_c), EC 1.1.1.24, 1.1.1.282
   Quinate + NAD <=> 5-Dehydroquinate + NADH + H+  (cytosol)
   Genes: cdc:CD196_2549

6. L-Arogenate hydro-lyase (decarboxylating) (rxn19253_c), EC 4.2.1.51, 4.2.1.91
   Pretyrosine + H+ => H2O + CO2 + L-Phenylalanine  (cytosol)
   Genes: spt:SPA1000 or cdc:CD196_1756 or fva:FV113G1_16900 or lne:FZC33_18180 or dho:Dia5BBH33_14200 or alq:C7Y71_000395

7. Dahpsyn-Rxn.N (rxn38069_c), EC 2.5.1.54, 4.1.2.15
   H2O + Phosphoenolpyruvate + D-Erythrose4-phosphate => Phosphate + DAHP  (cytosol)
   Genes: cdc:CD196_1325 or cdc:CD196_1752

8. 3-Dehydroquinate-Synthase-Rxn.D (rxn32559_c), EC 4.2.3.4
   DAHP => Phosphate + 5-Dehydroquinate  (cytosol)
   Genes: cdf:CD630_18330

9. L-arogenate:2-oxoglutarate aminotransferase (rxn37694_c), EC 2.6.1.57, 2.6.1.78
   Oxaloacetate + Pretyrosine <=> L-Aspartate + Prephenate  (cytosol)
   Genes: cdc:CD196_2223 or mdv:C5Q96_00430

10. Prephenate Dehydrogenase (rxn33078_c), EC 1.3.1.12
   Prephenate + NAD => CO2 + p-hydroxyphenylpyruvate + NADH  (cytosol)
   Genes: cdf:CD630_18390

11. Prephenate Dehydratase (rxn33346_c), EC 4.2.1.51, 4.2.1.91
   H+ + Prephenate => H2O + CO2 + Phenylpyruvate  (cytosol)
   Genes: spt:SPA1000 or cdc:CD196_1756 or fva:FV113G1_16900 or lne:FZC33_18180 or dho:Dia5BBH33_14200 or alq:C7Y71_000395

12. ATP:shikimate 3-phosphotransferase (rxn38710_c), EC 2.7.1.71
   ATP + Shikimate <=> ADP + H+ + 3-phosphoshikimate  (cytosol)
   Genes: cdf:CD630_18380

13. 3-Phosphoshikimate 1-Carboxyvinyltransferase (rxn33166_c), EC 2.5.1.19
   Phosphoenolpyruvate + 3-phosphoshikimate => 5-O--1-Carboxyvinyl-3-phosphoshikimate + Phosphate  (cytosol)
   Genes: cdc:CD196_1754

14. Chorismate Synthase (rxn32460_c), EC 4.2.3.5
   5-O--1-Carboxyvinyl-3-phosphoshikimate => Phosphate + Chorismate  (cytosol)
   Genes: cdc:CD196_1755

15. Chorismate Mutase (rxn33299_c), EC 5.4.99.5
   Chorismate => Prephenate  (cytosol)
   Genes: cdc:CD196_1756

16. ANS (rxn38043_c), EC 4.1.3.27
   L-Glutamine + Chorismate => Pyruvate + L-Glutamate + H+ + Anthranilate  (cytosol)
   Genes: bba:Bd0234 or sen:SACE_5354

17. ANPRT (rxn38274_c), EC 2.4.2.18
   Anthranilate + PRPP => N-5-phosphoribosyl-anthranilate + PPi + H+  (cytosol)
   Genes: daa:AKL17_1428

18. Chorismate Pyruvate-Lyase (Amino-Accepting; Anthranilate-Forming) (rxn32242_c), EC 4.1.3.27
   NH3 + Chorismate => H2O + Pyruvate + H+ + Anthranilate  (cytosol)
   Genes: bba:Bd0234 or sen:SACE_5354

Genes: daa:AKL17_1428, cdf:CD630_18390, cdc:CD196_2081, cdc:CD196_2549, cdc:CD196_1757, ptp:RCA23_c30470, fpla:A4U99_01790, cdc:CD196_1754, spt:SPA1000, cdc:CD196_1756, fva:FV113G1_16900, lne:FZC33_18180, dho:Dia5BBH33_14200, alq:C7Y71_000395, bba:Bd0234, sen:SACE_5354, cdf:CD630_18330, cdc:CD196_1325, cdc:CD196_1752, cdc:CD196_2223, mdv:C5Q96_00430, cdf:CD630_18380, cdc:CD196_1755